Cysteine and methionine metabolism in Limosilactobacillus reuteri
Subsystem of Lactobacillus reuteri strain 482_46 (Tjmoutinho/Lactobacillus), a genome-scale metabolic model of Limosilactobacillus reuteri. It holds 11 reactions and 14 genes.
The model file names no subsystems; reactions are grouped by the subsystem or pathway that their identifiers have in BiGG, VMH, KEGG or MetaCyc, so a group may be only a fragment of its pathway.

- H2O + 5-Methylthioadenosine <=> Adenine + 5-Methylthio-D-ribose in the cytosol. Methylthioadenosine methylthioribohydrolase (EC 3.2.2.16, 3.2.2.9), encoded by 1598_._175_._peg_._1164 and 1598_._175_._peg_._1164.
- H2O + S-Adenosyl-homocysteine <=> Adenine + S-Ribosylhomocysteine in the cytosol. S-Adenosyl-L-homocysteine homocysteinylribohydrolase (EC 3.2.2.9), encoded by 1598_._175_._peg_._1164 and 1598_._175_._peg_._1164.
- NAD + 3-Mercaptolactate <=> NADH + H+ + Mercaptopyruvate in the cytosol. 3-Mercaptolactate:NAD+ oxidoreductase (EC 1.1.1.27), encoded by 1598_._175_._peg_._1027 or 1598_._175_._peg_._1347 or 1598_._175_._peg_._1646 or 1598_._175_._peg_._315 or 1598_._175_._peg_._539 or 1598_._175_._peg_._647.
- L-Glutamate + 4-methylthio 2-oxobutyrate <=> 2-Oxoglutarate + L-Methionine in the cytosol. 2-keto-4-methylthiobutyrate transamination (EC 2.6.1.5, 2.6.1.57), encoded by 1598_._175_._peg_._444.
- H2O + ATP + L-Methionine => Phosphate + PPi + S-Adenosyl-L-methionine + H+ in the cytosol. ATP:L-methionine S-adenosyltransferase (EC 2.5.1.6), encoded by 1598_._175_._peg_._2168.
- S-Adenosyl-L-methionine + Homocysteine => S-Adenosyl-homocysteine + L-Methionine + H+ in the cytosol. S-Adenosyl-L-methionine:L-homocysteine S-methyltransferase (EC 2.1.1.10), encoded by 1598_._175_._peg_._508.
- H2O + S-Adenosyl-homocysteine <=> Homocysteine + Adenosine in the cytosol. S-Adenosyl-L-homocysteine hydrolase (EC 3.3.1.1), encoded by 1598_._175_._peg_._2290.
- L-Methionine + Tetrahydrofolate => Homocysteine + 5-Methyltetrahydrofolate in the cytosol. 5-Methyltetrahydrofolate:L-homocysteine S-methyltransferase (EC 2.1.1.13), no gene assigned.
- Succinyl-CoA + L-Homoserine => CoA + O-Succinyl-L-homoserine in the cytosol. Succinyl-CoA:L-homoserine O-succinyltransferase (EC 2.3.1.46), encoded by 1598_._175_._peg_._176.
- H2S + O-Acetyl-L-serine => Acetate + L-Cysteine in the cytosol. O3-acetyl-L-serine:hydrogen-sulfide 2-amino-2-carboxyethyltransferase (EC 2.5.1.47, 2.5.1.65), encoded by 1598_._175_._peg_._177.
- H2O + L-Cysteine => NH3 + Pyruvate + H+ + H2S in the cytosol. L-Cysteine hydrogen-sulfide-lyase (deaminating; pyruvate-forming) (EC 4.1.99.1, 4.4.1.1, 4.4.1.28), encoded by 1598_._175_._peg_._1298.